Pentose phosphate pathway in Mitsuokella multacida DSM 20544
Subsystem of AGORA 1.03 Mitsuokella multacida DSM 20544, a genome-scale metabolic model of Mitsuokella multacida DSM 20544. It holds 15 reactions and 19 genes.

reaction | equation | compartment | EC | gene rule | PMID
DRBK: Deoxyribokinase | ATP + 2-deoxy-D-ribose → 2-deoxy-D-ribose 5-phosphate(2-) + ADP + proton | cytosol | 2.7.1.15 | 500635.8.peg.1969 or 500635.8.peg.2047 | -
DRPAr: 2-Deoxy-D-ribose-5-phosphate acetaldehyde-lyase | 2-deoxy-D-ribose 5-phosphate(2-) ⇌ acetaldehyde + Glyceraldehyde 3-phosphate | cytosol | - | 500635.8.peg.2050 or 500635.8.peg.408 | -
TKT1: Transketolase | alpha-D-Ribose 5-phosphate + D-xylulose 5-phosphate(2-) ⇌ Glyceraldehyde 3-phosphate + Sedoheptulose 7-phosphate | cytosol | 2.2.1.1 | 500635.8.peg.1722 | -
TKT2: Transketolase | D-Erythrose 4-phosphate + D-xylulose 5-phosphate(2-) ⇌ D-Fructose 6-phosphate + Glyceraldehyde 3-phosphate | cytosol | 2.2.1.1 | 500635.8.peg.1722 | -
PFK_3: ATPSedoheptulose 7-phosphate 1-phosphotransferase | ATP + Sedoheptulose 7-phosphate → ADP + proton + Sedoheptulose 1,7-bisphosphate | cytosol | 2.7.1, 2.7.1.11 | 500635.8.peg.123 or 500635.8.peg.2056 or 500635.8.peg.808 | -
FBA3: Sedoheptulose 1,7-bisphosphate D-glyceraldehyde-3-phosphate-lyase | Sedoheptulose 1,7-bisphosphate ⇌ Dihydroxyacetone phosphate + D-Erythrose 4-phosphate | cytosol | 4.1.2, 4.1.2.13 | 500635.8.peg.244 or 500635.8.peg.771 | -
r0570: 2-Deoxy-D-Ribose 1-Phosphate 1, 5-Phosphomutase Ec:5.4.2.7 | 2-Deoxy-D-ribose 1-phosphate ⇌ 2-deoxy-D-ribose 5-phosphate(2-) | cytosol | - | 500635.8.peg.409 | -
PPM: Phosphopentomutase | alpha-D-Ribose 1-phosphate ⇌ alpha-D-Ribose 5-phosphate | cytosol | 5.4.2, 5.4.2.2, 5.4.2.7 | 500635.8.peg.409 | -
PRPPS: Phosphoribosylpyrophosphate Synthetase | ATP + alpha-D-Ribose 5-phosphate ⇌ AMP + proton + 5-Phospho-alpha-D-ribose 1-diphosphate | cytosol | 2.7.6.1 | 500635.8.peg.1837 | -
RPI: Ribose-5-Phosphate Isomerase | alpha-D-Ribose 5-phosphate ⇌ D-ribulose 5-phosphate(2-) | cytosol | 5.3.1.6 | 500635.8.peg.2208 or 500635.8.peg.572 or 500635.8.peg.798 | -
RPE: Ribulose 5-Phosphate 3-Epimerase | D-ribulose 5-phosphate(2-) ⇌ D-xylulose 5-phosphate(2-) | cytosol | 5.1.3.1 | 500635.8.peg.35 | -
RBK: Ribokinase | ATP + D-ribose → ADP + proton + alpha-D-Ribose 5-phosphate | cytosol | 2.7.1.15 | 500635.8.peg.1969 or 500635.8.peg.2047 | -
RBK_D: D-Ribulokinase | ATP + D-ribulose → ADP + proton + D-ribulose 5-phosphate(2-) | cytosol | - | 500635.8.peg.2089 or 500635.8.peg.516 | -
RBK_L1: L-ribulokinase (L-ribulose) | ATP + L-Ribulose → ADP + proton + L-Ribulose 5-phosphate | cytosol | 2.7.1.16 | 500635.8.peg.2089 or 500635.8.peg.516 | -
XYLK: Xylulokinase | ATP + D-xylulose → ADP + proton + D-xylulose 5-phosphate(2-) | cytosol | 2.7.1.17 | 500635.8.peg.297 | -

Genes: 500635.8.peg.1969, 500635.8.peg.2047, 500635.8.peg.2050, 500635.8.peg.408, 500635.8.peg.244, 500635.8.peg.771, 500635.8.peg.123, 500635.8.peg.2056, 500635.8.peg.808, 500635.8.peg.409, 500635.8.peg.1837, 500635.8.peg.2089, 500635.8.peg.516, 500635.8.peg.35, 500635.8.peg.2208, 500635.8.peg.572, 500635.8.peg.798, 500635.8.peg.1722, 500635.8.peg.297